Path2Models BMID000000142426: Ubiquinone and other terpenoid-quinone biosynthesis
Organism: Staphylococcus aureus (strain JKD6008)
13 reactions and 10 genes.
The model assigns no subsystems; reactions are grouped by the KEGG pathway of their KEGG reaction, so a group may be only a fragment of its pathway. Arrows are two-way because the pipeline did not curate directions.

1. 4-(2-carboxyphenyl)-4-oxobutanoyl-CoA dehydratase (cyclizing) (MNXR32993_i), EC 4.1.3.36
   H2O + 1,4-dihydroxy-2-naphthoyl-CoA(4-) ⇌ H(+) + 4-(2'-carboxyphenyl)-4-oxobutyryl-CoA  (intracellular)
   Genes: SAA6008_01000

2. O-Succinylbenzoate:CoA ligase (AMP-forming) (MNXR33936_i), EC 6.2.1.26
   diphosphate(3-) + AMP + 4-(2'-carboxyphenyl)-4-oxobutyryl-CoA ⇌ CoA + 2-succinatobenzoate + ATP  (intracellular)
   Genes: SAA6008_01772

3. (1R,6R)-6-hydroxy-2-succinylcyclohexa-2,4-diene-1-carboxylate hydrolyase (2-succinylbenzoate-forming) (MNXR4945_i), EC 4.2.1.113
   2-succinatobenzoate + H2O ⇌ (1R,6R)-2-(3-carboxylatopropanoyl)-6-hydroxycyclohexa-2,4-diene-1-carboxylate  (intracellular)
   Genes: SAA6008_01771

4. 2-succinyl-6-hydroxy-2,4-cyclohexadiene-1-carboxylate synthase (MNXR57288_i), EC 4.2.99.20
   (1R,6R)-2-(3-carboxylatopropanoyl)-6-hydroxycyclohexa-2,4-diene-1-carboxylate + pyruvate ⇌ 2-succinyl-5-enolpyruvyl-6-hydroxy-3-cyclohexene-1-carboxylate  (intracellular)
   Genes: SAA6008_00999

5. 2-succinyl-5-enolpyruvyl-6-hydroxy-3-cyclohexene-1-carboxylate synthase (MNXR57284_i), EC 2.2.1.9
   H(+) + 2-oxoglutarate + isochorismate(2-) ⇌ CO(2) + 2-succinyl-5-enolpyruvyl-6-hydroxy-3-cyclohexene-1-carboxylate  (intracellular)
   Genes: SAA6008_00998

6. all-trans-polyprenyl diphosphate:1,4-dihydroxy-2-naphthoate polyprenyltransferase (MNXR59899_i), EC 2.5.1.74
   1,4-dihydroxy-2-naphthoate + all-trans-Octaprenyl diphosphate ⇌ diphosphate(3-) + CO(2) + 2-Demethylmenaquinone  (intracellular)
   Genes: SAA6008_00996

7. S-adenosyl-L-methione:demethylmenaquinone methyltransferase (MNXR59755_i), EC 2.1.1.163
   H(+) + S-adenosyl-L-homocysteine + Menaquinone ⇌ S-adenosyl-L-methionine + 2-Demethylmenaquinone  (intracellular)
   Genes: SAA6008_01439

8. R06859 (MNXR60302_i), EC 2.1.1.163
   H(+) + Phylloquinone + S-adenosyl-L-homocysteine ⇌ S-adenosyl-L-methionine + demethylphylloquinone  (intracellular)
   Genes: SAA6008_01439

9. R06858 (MNXR60301_i), EC 2.5.1.-
   1,4-dihydroxy-2-naphthoate + Phytyl diphosphate ⇌ diphosphate(3-) + CO(2) + demethylphylloquinone  (intracellular)
   Genes: SAA6008_00996

10. R08774 (MNXR60917_i), EC 2.1.1.201
   S-adenosyl-L-homocysteine + 2-Polyprenyl-3-methyl-6-methoxy-1,4-benzoquinone ⇌ S-adenosyl-L-methionine + 2-Polyprenyl-6-methoxy-1,4-benzoquinone  (intracellular)
   Genes: SAA6008_01439

11. methyltransferase (MNXR56039_i), EC 2.1.1.163, 2.1.1.201
   H(+) + S-adenosyl-L-homocysteine + 2-Octaprenyl-3-methyl-6-methoxy-1,4-benzoquinone ⇌ S-adenosyl-L-methionine + 6-methoxy-2-octaprenyl-1,4-benzoquinone  (intracellular)
   Genes: SAA6008_01439

12. chorismate hydroxymutase (MNXR3070_i), EC 5.4.4.2, 5.4.99.6
   chorismate(2-) ⇌ isochorismate(2-)  (intracellular)
   Genes: SAA6008_00997

13. L-tyrosine:2-oxoglutarate aminotransferase (MNXR32524_i), EC 2.6.1.1, 2.6.1.5, 2.6.1.57, 2.6.1.9
   2-oxoglutarate + L-tyrosine zwitterion ⇌ 3-(4-hydroxyphenyl)pyruvate + L-glutamate  (intracellular)
   Genes: SAA6008_00739 or SAA6008_02736